A KEGG organism pathway
Organism: Bordetella parapertussis Bpp5 (Prokaryotes > Bacteria > Betaproteobacteria > Bordetella)
Derived from the reference map by orthology, which does not show that the pathway is active here.
Only part of this genome's gene assignments is listed here.

Reactions:
- Naphthalene => cis-1,2-Dihydronaphthalene-1,2-diol. Naphthalene + Oxygen + NADH + H+ <=> cis-1,2-Dihydronaphthalene-1,2-diol + NAD+ (R02968, EC 1.14.12.12). Catalysed by naphthalene 1,2-dioxygenase ferredoxin component: ndoA (BN117_1348).
- Salicylate => 2,5-Dihydroxybenzoate. Salicylate + NADH + Oxygen + H+ <=> 2,5-Dihydroxybenzoate + NAD+ + H2O (R07709, EC 1.14.13.172). Catalysed by naphthalene 1,2-dioxygenase ferredoxin component: ndoA.
- Salicylate => 2,5-Dihydroxybenzoate. Salicylate + NADPH + Oxygen + H+ <=> 2,5-Dihydroxybenzoate + NADP+ + H2O (R07710, EC 1.14.13.172). Catalysed by naphthalene 1,2-dioxygenase ferredoxin component: ndoA.
- 1-Methylnaphthalene => cis-1,2-Dihydroxy-1,2-dihydro-8-methylnaphthalene. 1-Methylnaphthalene + Oxygen + NADH + H+ <=> cis-1,2-Dihydroxy-1,2-dihydro-8-methylnaphthalene + NAD+ (R06909, EC 1.14.12.12). Catalysed by naphthalene 1,2-dioxygenase ferredoxin component: ndoA.
- 1-Hydroxymethylnaphthalene => 1-Naphthaldehyde. 1-Hydroxymethylnaphthalene + NAD+ <=> 1-Naphthaldehyde + NADH + H+ (R06917, EC 1.1.1.1). Catalysed by S-(hydroxymethyl)glutathione dehydrogenase / alcohol dehydrogenase: adhI (BN117_4384).
- (2-Naphthyl)methanol => 2-Naphthaldehyde. (2-Naphthyl)methanol + NAD+ <=> 2-Naphthaldehyde + NADH + H+ (R06927, EC 1.1.1.1). Catalysed by S-(hydroxymethyl)glutathione dehydrogenase / alcohol dehydrogenase: adhI.
- (2-Naphthyl)methanol => cis-1,2-Dihydroxy-1,2-dihydro-7-hydroxymethylnaphthalene. (2-Naphthyl)methanol + Oxygen + NADH + H+ <=> cis-1,2-Dihydroxy-1,2-dihydro-7-hydroxymethylnaphthalene + NAD+ (R06930, EC 1.14.12.12). Catalysed by naphthalene 1,2-dioxygenase ferredoxin component: ndoA.
- 2-Methylnaphthalene => cis-1,2-Dihydroxy-1,2-dihydro-7-methylnaphthalene. 2-Methylnaphthalene + Oxygen + NADH + H+ <=> cis-1,2-Dihydroxy-1,2-dihydro-7-methylnaphthalene + NAD+ (R06937, EC 1.14.12.12). Catalysed by naphthalene 1,2-dioxygenase ferredoxin component: ndoA.

Name of this pathway: Naphthalene degradation - Bordetella parapertussis Bpp5
KEGG pathway bpar00626
Class: Metabolism > Xenobiotics biodegradation and metabolism
